One subsystem of Lactobacillus oeni DSM 19972 (Tjmoutinho/Lactobacillus), a genome-scale metabolic model of Liquorilactobacillus oeni DSM 19972: 4 reactions and 3 genes.
The model file names no subsystems; reactions are grouped by the subsystem or pathway that their identifiers have in BiGG, VMH, KEGG or MetaCyc, so a group may be only a fragment of its pathway.

- H+ + Glucose-1-phosphate + 1,3-Bisphospho-D-glycerate <-> 3-Phosphoglycerate + alpha-D-glucose-1,6-biphosphate in the cytosol. 3-phospho-D-glyceroyl-phosphate:alpha-D-glucose-1-phosphate 6-phosphotransferase (EC 2.7.1.106), encoded by 1423777_._3_._peg_._1504.
- H2O + Trehalose 6-phosphate <-> D-Glucose + D-glucose-6-phosphate in the cytosol. alpha,alpha-Trehalose-6-phosphate phosphoglucohydrolase (EC 3.2.1.122, 3.2.1.93), encoded by 1423777_._3_._peg_._706.
- H2O + Amylotriose <-> D-Glucose + Maltose in the cytosol. Maltodextrin glucosidase (maltotriose) (EC 2.4.1.8, 3.2.1.20), encoded by 1423777_._3_._peg_._813.
- H2O + Maltose -> 2 D-Glucose in the cytosol. maltose glucohydrolase (EC 3.2.1.20), encoded by 1423777_._3_._peg_._813.

Genes: 1423777_._3_._peg_._813, 1423777_._3_._peg_._1504, 1423777_._3_._peg_._706

Subsystem: Starch and sucrose metabolism